One subsystem of AGORA2 Bacteroides vulgatus ERR2230150, a genome-scale metabolic model of Bacteroides vulgatus ERR2230150, version 2.01: 3 reactions and 7 genes.

reaction | equation | compartment | EC | gene rule | PMID
prephenate dehydrogenase | Nicotinamide adenine dinucleotide + Prephenate → 3-(4-hydroxyphenyl)pyruvate + Carbon dioxide + Nicotinamide adenine dinucleotide - reduced | cytosol | 1.3.1.12 | ERR2230150.contigs.RAST.CDS.1750 | -
Tyrosine Transaminase | 2-Oxoglutarate + L-tyrosine ⇌ 3-(4-hydroxyphenyl)pyruvate + L-glutamate | cytosol | 2.6.1.1, 2.6.1.5, 2.6.1.57, 2.6.1.9 | (ERR2230150.contigs.RAST.CDS.4679 or ERR2230150.contigs.RAST.CDS.3237 or ERR2230150.contigs.RAST.CDS.1352 or ERR2230150.contigs.RAST.CDS.2692 or ERR2230150.contigs.RAST.CDS.1745) or ERR2230150.contigs.RAST.CDS.1745 or (unknown gene and ERR2230150.contigs.RAST.CDS.4760) | -
PrephenateNADP+ oxidoreductase(decarboxylating) | Nicotinamide adenine dinucleotide phosphate + Prephenate → 3-(4-hydroxyphenyl)pyruvate + Carbon dioxide + Nicotinamide adenine dinucleotide phosphate - reduced | cytosol | 1.3.1.13 | ERR2230150.contigs.RAST.CDS.1750 | -

Subsystem: Tyrosine metabolism